Pathway: Carbon fixation in photosynthetic organisms - Microbacterium sp. BH-3-3-3
KEGG pathway mih00710
Organism: Microbacterium sp. BH-3-3-3 (Prokaryotes > Bacteria > Actinomycetota > Microbacterium)
Genes are placed on KEGG's reference pathway by orthology. The organism may not use every step.
Class: Metabolism > Energy metabolism

## Reductive pentose phosphate cycle (Calvin cycle) (module M00165, partly present)
1. CO2 + D-Ribulose 1,5-bisphosphate => 3-Phospho-D-glycerate. Reaction R00024. No gene is listed for this step.
2. 3-Phospho-D-glycerate => 3-Phospho-D-glyceroyl phosphate. ATP + 3-Phospho-D-glycerate <=> ADP + 3-Phospho-D-glyceroyl phosphate (R01512, EC 2.7.2.3). Catalysed by phosphoglycerate kinase: BJP65_02195.
3. 3-Phospho-D-glyceroyl phosphate => D-Glyceraldehyde 3-phosphate. D-Glyceraldehyde 3-phosphate + Orthophosphate + NAD+ <=> 3-Phospho-D-glyceroyl phosphate + NADH + H+ (R01061, EC 1.2.1.12). Catalysed by glyceraldehyde 3-phosphate dehydrogenase (phosphorylating): BJP65_02200.
4. D-Glyceraldehyde 3-phosphate <=> Glycerone phosphate (R01015, EC 5.3.1.1). Catalysed by triosephosphate isomerase (TIM): BJP65_02190.
5. D-Glyceraldehyde 3-phosphate + Glycerone phosphate => D-Fructose 1,6-bisphosphate. D-Fructose 1,6-bisphosphate <=> Glycerone phosphate + D-Glyceraldehyde 3-phosphate (R01068, EC 4.1.2.13). Catalysed by fructose-bisphosphate aldolase, class II: BJP65_06875, BJP65_15220, BJP65_11770.
6. D-Fructose 1,6-bisphosphate => D-Fructose 6-phosphate. D-Fructose 1,6-bisphosphate + H2O <=> D-Fructose 6-phosphate + Orthophosphate (R00762, EC 3.1.3.11). Catalysed by fructose-1,6-bisphosphatase II: BJP65_15225.
7. D-Fructose 6-phosphate + D-Glyceraldehyde 3-phosphate <=> D-Erythrose 4-phosphate + D-Xylulose 5-phosphate (R01067, EC 2.2.1.1). Catalysed by transketolase: BJP65_02115.
8. D-Erythrose 4-phosphate + Glycerone phosphate => Sedoheptulose 1,7-bisphosphate. Sedoheptulose 1,7-bisphosphate <=> Glycerone phosphate + D-Erythrose 4-phosphate (R01829, EC 4.1.2.13). Catalysed by fructose-bisphosphate aldolase, class II: BJP65_06875, BJP65_15220, BJP65_11770.
9. From the product of step 7: D-Erythrose 4-phosphate + D-Fructose 6-phosphate => Sedoheptulose 7-phosphate + D-Glyceraldehyde 3-phosphate. Sedoheptulose 7-phosphate + D-Glyceraldehyde 3-phosphate <=> D-Erythrose 4-phosphate + D-Fructose 6-phosphate (R08575, EC 2.2.1.2). Catalysed by transaldolase: BJP65_02120.
10. From the product of step 8: Sedoheptulose 1,7-bisphosphate => Sedoheptulose 7-phosphate. Reaction R01845. No gene is listed for this step.
11. Sedoheptulose 7-phosphate + D-Glyceraldehyde 3-phosphate <=> D-Ribose 5-phosphate + D-Xylulose 5-phosphate (R01641, EC 2.2.1.1). Catalysed by transketolase: BJP65_02115.
12. D-Ribose 5-phosphate <=> D-Ribulose 5-phosphate (R01056, EC 5.3.1.6). Catalysed by ribose 5-phosphate isomerase B: BJP65_00460.
13. From the product of step 11: D-Xylulose 5-phosphate => D-Ribulose 5-phosphate. D-Ribulose 5-phosphate <=> D-Xylulose 5-phosphate (R01529, EC 5.1.3.1). Catalysed by ribulose-phosphate 3-epimerase: BJP65_01590.
14. D-Ribulose 5-phosphate => D-Ribulose 1,5-bisphosphate. Reaction R01523. No gene is listed for this step.

## Further reactions
- Phosphoenolpyruvate => Oxaloacetate. Orthophosphate + Oxaloacetate <=> H2O + Phosphoenolpyruvate + CO2 (R00345, EC 4.1.1.31). Catalysed by phosphoenolpyruvate carboxylase: BJP65_15050.
